A KEGG organism pathway
Organism: Geobacillus sp. Y412MC61 (Prokaryotes > Bacteria > Bacilli > Geobacillus)
Genes are placed on KEGG's reference pathway by orthology. The organism may not use every step.

## Reactions
1D-myo-Inositol 3-phosphate => myo-Inositol. 1D-myo-Inositol 3-phosphate + H2O <=> myo-Inositol + Orthophosphate (R01187, EC 3.1.3.25). Catalysed by myo-inositol-1(or 4)-monophosphatase: GYMC61_1841.
Inositol 1-phosphate => myo-Inositol. Inositol 1-phosphate + H2O <=> myo-Inositol + Orthophosphate (R01185, EC 3.1.3.25). Catalysed by myo-inositol-1(or 4)-monophosphatase: GYMC61_1841.
3-Oxopropanoate => Acetyl-CoA. 3-Oxopropanoate + CoA + NAD+ <=> Acetyl-CoA + CO2 + NADH + H+ (R00705, EC 1.2.1.18, 1.2.1.27). Catalysed by malonate-semialdehyde dehydrogenase (acetylating) / methylmalonate-semialdehyde dehydrogenase: GYMC61_2217, GYMC61_2801.
3-Oxopropanoate => Acetyl-CoA. 3-Oxopropanoate + CoA + NADP+ <=> Acetyl-CoA + CO2 + NADPH + H+ (R00706, EC 1.2.1.18). Catalysed by malonate-semialdehyde dehydrogenase (acetylating) / methylmalonate-semialdehyde dehydrogenase: GYMC61_2217, GYMC61_2801.
Glycerone phosphate => D-Glyceraldehyde 3-phosphate. D-Glyceraldehyde 3-phosphate <=> Glycerone phosphate (R01015, EC 5.3.1.1). Catalysed by triosephosphate isomerase (TIM): GYMC61_3135.
myo-Inositol 4-phosphate => myo-Inositol. myo-Inositol 4-phosphate + H2O <=> myo-Inositol + Orthophosphate (R01186, EC 3.1.3.25). Catalysed by myo-inositol-1(or 4)-monophosphatase: GYMC61_1841.
scyllo-Inositol <=> 2,4,6/3,5-Pentahydroxycyclohexanone. scyllo-Inositol + NADP+ <=> 2,4,6/3,5-Pentahydroxycyclohexanone + NADPH + H+ (R09954, EC 1.1.1.-). Catalysed by scyllo-inositol 2-dehydrogenase (NADP+): GYMC61_3322.

Name of this pathway: Inositol phosphate metabolism - Geobacillus sp. Y412MC61
KEGG pathway gyc00562
Class: Metabolism > Carbohydrate metabolism
